KBase model GCF_000152825.2: Pentose phosphate pathway
Organism: Parvularcula bermudensis HTCC2503
5 reactions and 5 genes.
The model file names no subsystems; reactions are grouped by the subsystem or pathway that their identifiers have in BiGG, VMH, KEGG or MetaCyc, so a group may be only a fragment of its pathway.

- Glyceraldehyde3-phosphate + Sedoheptulose7-phosphate <=> D-fructose-6-phosphate + D-Erythrose4-phosphate in the cytosol. sedoheptulose-7-phosphate:D-glyceraldehyde-3-phosphate glyceronetransferase (EC 2.2.1.2), encoded by PB2503_RS08145.
- Glyceraldehyde3-phosphate + Sedoheptulose7-phosphate <=> ribose-5-phosphate + D-Xylulose5-phosphate in the cytosol. Sedoheptulose-7-phosphate:D-glyceraldehyde-3-phosphate glycolaldehyde transferase (EC 2.2.1.1), encoded by PB2503_RS02275.
- ribose-5-phosphate <=> D-Ribulose5-phosphate in the cytosol. D-ribose-5-phosphate aldose-ketose-isomerase (EC 5.3.1.6), encoded by PB2503_RS08020.
- D-Ribulose5-phosphate <=> D-Xylulose5-phosphate in the cytosol. D-Ribulose-5-phosphate 3-epimerase (EC 5.1.3.1), encoded by PB2503_RS02435.
- ATP + ribose-5-phosphate <=> AMP + H+ + PRPP in the cytosol. ATP:D-ribose-5-phosphate diphosphotransferase (EC 2.7.6.1), encoded by PB2503_RS08180.

Genes: PB2503_RS08020, PB2503_RS02435, PB2503_RS08145, PB2503_RS08180, PB2503_RS02275